Cardiolipin Biosynthesis CL(16:1(9Z)/16:1(11Z)/20:0/20:1(13Z)) (SMP0011977, PW012835)

Organism: Saccharomyces cerevisiae
Category: Metabolic

Reactions and transport
1. Hydrogen Ion + Glycerone phosphate + NADPH => NADP + Glycerol 3-phosphate
2. (2E)-Hexadecenoyl-CoA + Glycerol 3-phosphate => Coenzyme A + 1-palmitoylglycerol 3-phosphate; catalyst: Glycerol-3-phosphate O-acyltransferase (GPT2, SCT1)
3. Palmityl-CoA + 1-palmitoylglycerol 3-phosphate => Coenzyme A + PA(16:1(9Z)/16:1(11Z)); catalyst: oleoyl-CoA: lysophosphatidate acyltransferase (LOA1, ALE1, TGL4, SLC1, TGL5)
4. Transport: PA(16:1(9Z)/16:1(11Z)) [Endoplasmic Reticulum] => PA(16:1(9Z)/16:1(11Z)) [Mitochondrial Outer Membrane]; transporter: ERMES COMPLEX (MMM1, MDM12, MDM10, MDM34)
5. Transport: PA(16:1(9Z)/16:1(11Z)) [Mitochondrial Outer Membrane] => PA(16:1(9Z)/16:1(11Z)) [Inner Membrane]; transporter: Ups1/Mdm35p heterodimer (UPS1, MDM35)
6. Cytidine triphosphate + Hydrogen Ion + PA(16:1(9Z)/16:1(11Z)) => CDP-DG(16:1(9Z)/16:1(11Z)) + Pyrophosphate; catalyst: Phosphatidate cytidylyltransferase (CDS1, TAM41); EC 2.7.7.41
7. CDP-DG(16:1(9Z)/16:1(11Z)) + Glycerol 3-phosphate => Cytidine monophosphate + Hydrogen Ion + PGP(16:1(9Z)/16:1(11Z)); catalyst: CDP-diacylglycerol--glycerol-3-phosphate 3-phosphatidyltransferase (PGS1); EC 2.7.8.5
8. Water + PGP(16:1(9Z)/16:1(11Z)) => Phosphate + PG(16:1(9Z)/16:1(11Z)); catalyst: Phosphatidylglycerophosphatase GEP4, mitochondrial (GEP4); EC 3.1.3.27
9. CDP-DG(20:0/20:1(13Z)) + PG(16:1(9Z)/16:1(11Z)) => Cytidine monophosphate + Hydrogen Ion + CL(16:1(9Z)/16:1(11Z)/20:0/20:1(13Z)); catalyst: Cardiolipin synthase (CMP-forming) (CRD1); EC 2.7.8.41
10. CL(16:1(9Z)/16:1(11Z)/20:0/20:1(13Z)) => CL(16:1(9Z)/16:1(11Z)/20:0/20:1(13Z)) (the change is not specified)
11. CL(16:1(9Z)/16:1(11Z)/20:0/20:1(13Z)) => 1-MLCL(0:0/16:0/16:0/16:0); catalyst: lipase Cldp1 (CENPK1137D_3078)
12. 1-MLCL(0:0/16:0/16:0/16:0) => 2-MLCL(16:0/16:0/16:0/0:0)
13. 2-MLCL(16:0/16:0/16:0/0:0) => 2-MLCL(16:0/16:0/16:0/0:0) (the change is not specified)
14. 2-MLCL(16:0/16:0/16:0/0:0) => CL(16:1(9Z)/16:1(11Z)/20:0/20:1(13Z)); catalyst: transacylase Taz1p (CENPK1137D_1833)

Proteins
Glycerol-3-phosphate O-acyltransferase 2 (GPT2, P36148); Glycerol-3-phosphate O-acyltransferase 1 (SCT1, P32784); acyl-CoA:lyso-phospholipid acyltransferase (ALE1, Q08548); Probable 1-acyl-sn-glycerol-3-phosphate acyltransferase (SLC1, P33333); Lipase 4 (TGL4, P36165); Lysophosphatidic acid:oleoyl-CoA acyltransferase 1 (LOA1, Q06508); Lipase 5 (TGL5, Q12043); CDP-diacylglycerol--glycerol-3-phosphate 3-phosphatidyltransferase (PGS1, P25578); Phosphatidate cytidylyltransferase, mitochondrial (TAM41, P53230); Phosphatidylglycerophosphatase GEP4, mitochondrial (GEP4, P38812); Protein UPS1, mitochondrial (UPS1, Q05776); Mitochondrial distribution and morphology protein 34 (MDM34, P53083); Phosphatidate cytidylyltransferase (CDS1, P38221); Mitochondrial distribution and morphology protein 35 (MDM35, O60200); Maintenance of mitochondrial morphology protein 1 (MMM1, P41800); Mitochondrial distribution and morphology protein 10 (MDM10, P18409); Mitochondrial distribution and morphology protein 12 (MDM12, Q92328); Cardiolipin synthase (CMP-forming) (CRD1, Q07560); lipase Cldp1 (CENPK1137D_3078, N1P9W4); transacylase Taz1p (CENPK1137D_1833, N1NWI7)

Metabolites
(2E)-Hexadecenoyl-CoA; 1-MLCL(0:0/16:0/16:0/16:0); 1-palmitoylglycerol 3-phosphate; 2-MLCL(16:0/16:0/16:0/0:0); CDP-DG(16:1(9Z)/16:1(11Z)); CDP-DG(20:0/20:1(13Z)); CL(16:1(9Z)/16:1(11Z)/20:0/20:1(13Z)); Coenzyme A; Cytidine monophosphate; Cytidine triphosphate; Glycerol 3-phosphate; Glycerone phosphate; Hydrogen Ion; NADP; NADPH; PA(16:1(9Z)/16:1(11Z)); PG(16:1(9Z)/16:1(11Z)); PGP(16:1(9Z)/16:1(11Z)); Palmityl-CoA; Phosphate; Pyrophosphate; Water

Description
The biosynthesis of cardiolipin (CL) begins in the endoplasmic reticulum. Glycerone phosphate interacts with an NADPH resulting in the release of NADP and glycerol 3-phosphate. Glycerol 3-phosphate reacts with glycerol-3-phosphate O-acyltransferase resulting in the release of 1-acyl-sn-glycerol 3-phosphate (lysophosphatidic acid or LysoPA). The resulting compound reacts with an acyl-CoA via lysophosphatidate acyltransferase, resulting in the release of a phosphatidic acid (PA or 1,2-diacyl-sn-glycerol 3-phosphate). Phosphatidic acid is transported to the mitochondrial outer membrane. Once in, it gets transported into the mitochondrial inner membrane. The phosphatidic acid reacts with cytidine triphosphate through a phosphatidate cytidyltransferase resulting in the release of a CDP-diacylglycerol (CDP-DG). The resulting compound reacts with a glycerol 3-phosphate through a CDP-diacylglycerol-glycerol-3-phosphate 3-phosphatidyltransferase resulting in the release of cytidine monophosphate and phosphatidylglycerophosphate (PGP). PGP reacts with phosphatidylglycerophosphatase GEP4 resulting in the release of phosphatidylglycerol (PG). PG reacts with a CDP-DG through a cardiolipin synthase resulting in the release of CL and cytidine monophosphate. Cardiolipin remodelling begins with the removal of an acyl chain to form 1-monolysocardiolipin (1-MLCL) via the lipase Cld1p. This is followed by the enzyme Taz1p transferring an acyl chain from a phospholipid (e.g. phosphatidylcholine) to reform cardiolipin.

References
PMID 24184646